# Cardiolipin Biosynthesis CL(16:0/14:0/18:2(9Z,12Z)/22:5(4Z,7Z,10Z,13Z,16Z)) (SMP0205740)

Organism: Homo sapiens
Category: Metabolic

## Reactions among these elements
1. Dihydroxyacetone phosphate + NADH => Glycerol 3-phosphate + NAD; catalysed by Glycerol-3-phosphate dehydrogenase [NAD(+)], cytoplasmic (GPD1)

## Proteins
Glycerol-3-phosphate dehydrogenase [NAD(+)], cytoplasmic (GPD1, P21695); 1-Acyl-sn-glycerol-3-phosphate acyltransferase epsilon (AGPAT5, Q9NUQ2); Phosphatidate cytidylyltransferase 2 (CDS2, O95674); CDP-diacylglycerol--glycerol-3-phosphate 3-phosphatidyltransferase, mitochondrial (PGS1, Q32NB8); Phosphatidylglycerophosphatase and protein-tyrosine phosphatase 1 (PTPMT1, Q8WUK0); Cardiolipin synthase (CRLS1, Q9UJA2); Glycerol-3-phosphate acyltransferase

## Genes in the diagram
GPAM

## Metabolites
CDP-DG(16:0/14:0); CDP-DG(18:2(9Z,12Z)/22:5(4Z,7Z,10Z,13Z,16Z)); Coenzyme A; Cytidine monophosphate; Cytidine triphosphate; Dihydroxyacetone phosphate; Glycerol 3-phosphate; Hydrogen Ion; LysoPA(16:0/0:0); NAD; NADH; PA(16:0/14:0); PG(16:0/16:0); PGP(16:0/14:0); Phosphate; Pyrophosphate; Tetradecanoyl-CoA ; Water

## Description
Cardiolipin (CL) is an important component of the inner mitochondrial membrane where it constitutes about 20% of the total lipid composition. It is essential for the optimal function of numerous enzymes that are involved in mitochondrial energy metabolism (Wikipedia). Cardiolipin biosynthesis occurs mainly in the mitochondria, but there also exists an alternative synthesis route for CDP-diacylglycerol that takes place in the endoplasmic reticulum. This second route may supplement this pathway. All membrane-localized enzymes are coloured dark green in the image. First, dihydroxyacetone phosphate (or glycerone phosphate) from glycolysis is used by the cytosolic enzyme glycerol-3-phosphate dehydrogenase [NAD(+)] to synthesize sn-glycerol 3-phosphate. Second, the mitochondrial outer membrane enzyme glycerol-3-phosphate acyltransferase esterifies an acyl-group to the sn-1 position of sn-glycerol 3-phosphate to form 1-acyl-sn-glycerol 3-phosphate (lysophosphatidic acid or LPA). Third, the enzyme 1-acyl-sn-glycerol-3-phosphate acyltransferase converts LPA into phosphatidic acid (PA or 1,2-diacyl-sn-glycerol 3-phosphate) by esterifying an acyl-group to the sn-2 position of the glycerol backbone. PA is then transferred to the inner mitochondrial membrane to continue cardiolipin synthesis. Fourth, magnesium-dependent phosphatidate cytidylyltransferase catalyzes the conversion of PA into CDP-diacylglycerol. Fifth, CDP-diacylglycerol--glycerol-3-phosphate 3-phosphatidyltransferase synthesizes phosphatidylglycerophosphate (PGP). Sixth, phosphatidylglycerophosphatase and protein-tyrosine phosphatase dephosphorylates PGP to form phosphatidylglycerol (PG). Last, cardiolipin synthase catalyzes the synthesis of cardiolipin by transferring a phosphatidyl group from a second CDP-diacylglycerol to PG. It requires a divalent metal cation cofactor.

## References
PMID 16678169, PMID 21173190, PMID 22409430, PMID 16460752, PMID 24549054, PMID 7772607, PMID 14702039, PMID 17974005